ArabidopsisCoreModel (emilpaulitz/PCM): proline degradation
Organism: Arabidopsis thaliana
9 reactions and 3 genes.

- NAD+ + L-Proline → pmet_ProDHNAD in the mitochondrion. Pro dehydrogenase (arm), encoded by ERD5 or AT5G38710.
- pmet_ProDHNAD [mitochondrion] + 8.2919e-06 prot_P92983 [cytosol] → 2 H+ [mitochondrion] + NADH [mitochondrion] + 1-Pyrroline-5-carboxylate [mitochondrion]. Pro dehydrogenase (No1), encoded by ERD5.
- NAD+ [mitochondrion] + 2 H2O [mitochondrion] + 1-Pyrroline-5-carboxylate [mitochondrion] + 2.3148e-05 prot_Q8VZC3 [cytosol] → H+ [mitochondrion] + NADH [mitochondrion] + L-Glutamate [mitochondrion]. P5C dehydrogenase (No1), encoded by ALDH12A1.
- 2 H2O [mitochondrion] + NADP+ [mitochondrion] + 1-Pyrroline-5-carboxylate [mitochondrion] + 9.2593e-05 prot_Q8VZC3 [cytosol] → H+ [mitochondrion] + NADPH [mitochondrion] + L-Glutamate [mitochondrion]. P5C dehydrogenase (No1), encoded by ALDH12A1.
- pmet_ProDHNAD [mitochondrion] + 8.2919e-06 prot_Q6NKX1 [cytosol] → 2 H+ [mitochondrion] + NADH [mitochondrion] + 1-Pyrroline-5-carboxylate [mitochondrion]. Pro dehydrogenase (No2), encoded by AT5G38710.
- NADP+ + L-Proline → pmet_ProDHNADP in the mitochondrion. Pro dehydrogenase (arm), encoded by ERD5 or AT5G38710.
- 8.2919e-06 prot_P92983 [cytosol] + pmet_ProDHNADP [mitochondrion] → 2 H+ [mitochondrion] + NADPH [mitochondrion] + 1-Pyrroline-5-carboxylate [mitochondrion]. Pro dehydrogenase (No1), encoded by ERD5.
- 8.2919e-06 prot_Q6NKX1 [cytosol] + pmet_ProDHNADP [mitochondrion] → 2 H+ [mitochondrion] + NADPH [mitochondrion] + 1-Pyrroline-5-carboxylate [mitochondrion]. Pro dehydrogenase (No2), encoded by AT5G38710.
- 2 H2O [chloroplast] + NAD+ [chloroplast] + 1-Pyrroline-5-carboxylate [chloroplast] + 2.3148e-05 prot_Q8VZC3 [cytosol] → H+ [chloroplast] + NADH [chloroplast] + L-Glutamate [chloroplast]. P5C dehydrogenase (No1), encoded by ALDH12A1.

Genes: ERD5, AT5G38710, ALDH12A1